P2_A4 (Mvgnu/glyclact): Anaplerotic Reactions
Organism: an organism or community that the file does not name
8 reactions and 10 genes.
The model file names no subsystems; reactions are grouped by the subsystem or pathway that their identifiers have in BiGG, VMH, KEGG or MetaCyc, so a group may be only a fragment of its pathway.

- Isocitrate -> Glyoxylate + Succinate in the cytosol. Isocitrate lyase (EC 4.1.3.1), encoded by OOCKOHEF_03606.
- Acetyl-CoA + Glyoxylate + H2O -> CoA + H+ + L-Malate in the cytosol. Malate synthase (EC 2.3.3.9), encoded by OOCKOHEF_03605.
- L-Malate + NAD+ -> CO2 + NADH + Pyruvate in the cytosol. Malic enzyme (NAD) (EC 1.1.1.38, 1.1.1.39), encoded by OOCKOHEF_02040.
- L-Malate + NADP+ -> CO2 + NADPH + Pyruvate in the cytosol. Malic enzyme (NADP) (EC 1.1.1.40), encoded by OOCKOHEF_03579.
- H2O + Diphosphate -> H+ + 2 Phosphate in the cytosol. Inorganic diphosphatase (EC 3.6.1.1), encoded by OOCKOHEF_01164 or OOCKOHEF_02042 or OOCKOHEF_02283 or OOCKOHEF_03546.
- H2O + Inorganic triphosphate -> H+ + Phosphate + Diphosphate in the cytosol. Inorganic triphosphatase (EC 3.6.1.25), encoded by OOCKOHEF_01164 or OOCKOHEF_03546.
- CO2 + H2O + Phosphoenolpyruvate -> H+ + Oxaloacetate + Phosphate in the cytosol. Phosphoenolpyruvate carboxylase (EC 4.1.1.31), encoded by OOCKOHEF_03735.
- ATP + Oxaloacetate -> ADP + CO2 + Phosphoenolpyruvate in the cytosol. Phosphoenolpyruvate carboxykinase (EC 4.1.1.49), encoded by OOCKOHEF_03403.